One subsystem of AGORA2 Bacillus atrophaeus BACI051 E, a genome-scale metabolic model of Bacillus atrophaeus BACI051 E, version 2.01: 7 reactions and 7 genes.

1. 5-aminosalicylic acid acetylation
   5-Aminosalicylic Acid (Mesalamine) + Acetyl-CoA => N-Acetyl-5-Aminosalicylic Acid + CoA  (cytosol)
   Genes: 882455.3.421_48.peg

2. Glycerone Phosphate Phosphohydrolase (Fostamatinib)
   O2 [extracellular space] + R788 (Fostamatinib) [extracellular space] => CO2 [extracellular space] + H+ [cytosol] + phosphate [cytosol] + R406 [extracellular space]
   Genes: 882455.3.3403.peg or 882455.3.3853.peg

3. Chloramphenicol Microbiota nitroreduction
   Chloramphenicol + H+ + NADPH <=> H2O + NADP+ + Nitrosochloramphenicol  (cytosol)
   Genes: 882455.3.302.peg or 882455.3.3782.peg or 882455.3.4205.peg

4. Clonazepam Microbiota nitroreduction
   Clonazepam + 3 H+ + 3 NADPH <=> 7-Aminoclonazepam + 2 H2O + 3 NADP+  (cytosol)
   Genes: 882455.3.302.peg or 882455.3.3782.peg or 882455.3.4205.peg

5. Cytidine Deaminase (Gemcitabine)
   Gemcitabine + H2O + H+ => 2,2-Difluorodeoxyuridine + Ammonium  (cytosol)
   Genes: 882455.3.2644.peg

6. 5-aminosalicylic acid acetylation
   Acetyl-CoA + Isoniazid <=> N-Acetylisoniazid + CoA  (cytosol)
   Genes: 882455.3.421_48.peg

7. Nitrazepam Microbiota nitroreduction
   3 H+ + 3 NADPH + Nitrazepam, Benzalin, Neozepam <=> 7-Amino Nitrozepam + 2 H2O + 3 NADP+  (cytosol)
   Genes: 882455.3.302.peg or 882455.3.3782.peg or 882455.3.4205.peg

Subsystem: Drug metabolism